One subsystem of bin.9.permissive (franciscozorrilla/metaGEM), a genome-scale metabolic model of an organism or community that the file does not name: 5 reactions.
The model file names no subsystems; reactions are grouped by the subsystem or pathway that their identifiers have in BiGG, VMH, KEGG or MetaCyc, so a group may be only a fragment of its pathway.

reaction | equation | compartment | EC | gene rule | PMID
FAO10 | ATP + 9 CoA + 7 FAD + 8 H2O + 8 NAD+ + Octadecenoate (n-C18:1) → 9 Acetyl-CoA + AMP + 7 FADH2 + 8 H+ + 8 NADH + Diphosphate | cytosol | - | - | -
Fatty acid oxidation (octadecanoate) | ATP + 9 CoA + 8 FAD + 8 H2O + 8 NAD+ + Octadecanoate (n-C18:0) → 9 Acetyl-CoA + AMP + 8 FADH2 + 8 H+ + 8 NADH + Diphosphate | cytosol | - | - | -
Fatty acid synthase  n C100 | 3 H+ + Malonyl-CoA + 2 NADPH + Octanoate (n-C8:0) → CO2 + CoA + Decanoate (n-C10:0) + H2O + 2 NADP+ | cytosol | 2.3.1.85 | - | -
Fatty acid synthase  n C140 | Dodecanoate (n-C12:0) + 3 H+ + Malonyl-CoA + 2 NADPH → CO2 + CoA + H2O + 2 NADP+ + Tetradecanoate (n-C14:0) | cytosol | 2.3.1.85 | - | -
Fatty acid oxidation (tetradecanoate) | ATP + 7 CoA + 6 FAD + 6 H2O + 6 NAD+ + Tetradecanoate (n-C14:0) → 7 Acetyl-CoA + AMP + 6 FADH2 + 6 H+ + 6 NADH + Diphosphate | cytosol | - | - | -

Subsystem: Fatty Acid Metabolism